A KEGG organism pathway
Organism: Xanthomonas citri pv. citri MN11 (Prokaryotes > Bacteria > other Gammaproteobacteria > Xanthomonas)
The steps and any description are KEGG's general ones. This genome's genes are matched to them by orthology.

Reaction sequence 1
1. D-Fructose 6-phosphate => D-Glucosamine 6-phosphate. L-Glutamine + D-Fructose 6-phosphate <=> L-Glutamate + D-Glucosamine 6-phosphate (R00768, EC 2.6.1.16). Catalysed by glutamine---fructose-6-phosphate transaminase (isomerizing): J163_00832, J163_03795.
2. D-Glucosamine 6-phosphate => alpha-D-Glucosamine 1-phosphate. alpha-D-Glucosamine 1-phosphate <=> D-Glucosamine 6-phosphate (R02060, EC 5.4.2.10). Catalysed by phosphoglucosamine mutase: J163_02877.
3. alpha-D-Glucosamine 1-phosphate => N-Acetyl-alpha-D-glucosamine 1-phosphate. Acetyl-CoA + alpha-D-Glucosamine 1-phosphate <=> CoA + N-Acetyl-alpha-D-glucosamine 1-phosphate (R05332, EC 2.3.1.157). Catalysed by bifunctional UDP-N-acetylglucosamine pyrophosphorylase / glucosamine-1-phosphate N-acetyltransferase: J163_03802.
4. N-Acetyl-alpha-D-glucosamine 1-phosphate => UDP-N-acetyl-alpha-D-glucosamine. UTP + N-Acetyl-alpha-D-glucosamine 1-phosphate <=> Diphosphate + UDP-N-acetyl-alpha-D-glucosamine (R00416, EC 2.7.7.23). Catalysed by bifunctional UDP-N-acetylglucosamine pyrophosphorylase / glucosamine-1-phosphate N-acetyltransferase: J163_03802.
5. UDP-N-acetyl-alpha-D-glucosamine => UDP-N-acetyl-3-(1-carboxyvinyl)-D-glucosamine. Phosphoenolpyruvate + UDP-N-acetyl-alpha-D-glucosamine <=> UDP-N-acetyl-3-(1-carboxyvinyl)-D-glucosamine + Orthophosphate (R00660, EC 2.5.1.7). Catalysed by UDP-N-acetylglucosamine 1-carboxyvinyltransferase: J163_03125.
6. UDP-N-acetyl-3-(1-carboxyvinyl)-D-glucosamine => UDP-N-acetylmuramate. UDP-N-acetylmuramate + NAD+ <=> UDP-N-acetyl-3-(1-carboxyvinyl)-D-glucosamine + NADH + H+ (R03191, EC 1.3.1.98). Catalysed by UDP-N-acetylmuramate dehydrogenase: J163_01948. Alternatively: UDP-N-acetylmuramate + NADP+ <=> UDP-N-acetyl-3-(1-carboxyvinyl)-D-glucosamine + NADPH + H+ (R03192, EC 1.3.1.98). Catalysed by UDP-N-acetylmuramate dehydrogenase: J163_01948.

Reaction sequence 2
1. D-Ribulose 5-phosphate => D-Arabinose 5-phosphate. D-Arabinose 5-phosphate <=> D-Ribulose 5-phosphate (R01530, EC 5.3.1.13). Catalysed by arabinose-5-phosphate isomerase: J163_03127.
2. D-Arabinose 5-phosphate => 3-Deoxy-D-manno-octulosonate 8-phosphate. 3-Deoxy-D-manno-octulosonate 8-phosphate + Orthophosphate <=> Phosphoenolpyruvate + D-Arabinose 5-phosphate + H2O (R03254, EC 2.5.1.55). Catalysed by 2-dehydro-3-deoxyphosphooctonate aldolase (KDO 8-P synthase): J163_01859.
3. 3-Deoxy-D-manno-octulosonate 8-phosphate => 3-Deoxy-D-manno-octulosonate. 3-Deoxy-D-manno-octulosonate 8-phosphate + H2O <=> 3-Deoxy-D-manno-octulosonate + Orthophosphate (R03350, EC 3.1.3.45). Catalysed by 3-deoxy-D-manno-octulosonate 8-phosphate phosphatase (KDO 8-P phosphatase): J163_03128.
4. 3-Deoxy-D-manno-octulosonate => CMP-3-deoxy-D-manno-octulosonate. CTP + 3-Deoxy-D-manno-octulosonate <=> Diphosphate + CMP-3-deoxy-D-manno-octulosonate (R03351, EC 2.7.7.38). Catalysed by 3-deoxy-manno-octulosonate cytidylyltransferase (CMP-KDO synthetase): J163_02237.

Reaction sequence 3
1. D-Glucose 1-phosphate => dTDP-glucose. dTTP + D-Glucose 1-phosphate <=> Diphosphate + dTDP-glucose (R02328, EC 2.7.7.24). Catalysed by glucose-1-phosphate thymidylyltransferase: J163_03741.
2. dTDP-glucose => dTDP-4-oxo-6-deoxy-D-glucose. dTDP-glucose <=> dTDP-4-oxo-6-deoxy-D-glucose + H2O (R06513, EC 4.2.1.46). Catalysed by dTDP-glucose 4,6-dehydratase: J163_03742.
3. dTDP-4-oxo-6-deoxy-D-glucose <=> dTDP-4-dehydro-beta-L-rhamnose (R06514, EC 5.1.3.13). Catalysed by dTDP-4-dehydrorhamnose 3,5-epimerase: J163_03740.
4. dTDP-4-dehydro-beta-L-rhamnose => dTDP-L-rhamnose. dTDP-L-rhamnose + NADP+ <=> dTDP-4-dehydro-beta-L-rhamnose + NADPH + H+ (R02777, EC 1.1.1.133). Catalysed by dTDP-4-dehydrorhamnose reductase: J163_03739.

Reaction sequence 4
1. 1,6-Anhydro-N-acetyl-beta-muramate => N-Acetylmuramic acid 6-phosphate. ATP + 1,6-Anhydro-N-acetyl-beta-muramate + H2O <=> ADP + N-Acetylmuramic acid 6-phosphate (R12755, EC 2.7.1.170). Catalysed by anhydro-N-acetylmuramic acid kinase: J163_04050.
2. N-Acetylmuramic acid 6-phosphate => N-Acetylmuramate. N-Acetylmuramic acid 6-phosphate + H2O <=> N-Acetylmuramate + Orthophosphate (R11785, EC 3.1.3.105). Catalysed by N-acetyl-D-muramate 6-phosphate phosphatase: J163_02532.
3. N-Acetylmuramate => N-Acetylmuramic acid alpha-1-phosphate. N-Acetylmuramate + ATP <=> N-Acetylmuramic acid alpha-1-phosphate + ADP (R11024, EC 2.7.1.221). Catalysed by N-acetylmuramate 1-kinase: J163_03114.
4. N-Acetylmuramic acid alpha-1-phosphate => UDP-N-acetylmuramate. N-Acetylmuramic acid alpha-1-phosphate + UTP <=> UDP-N-acetylmuramate + Diphosphate (R11025, EC 2.7.7.99). Catalysed by N-acetyl-alpha-D-muramate 1-phosphate uridylyltransferase: J163_03115.

Reaction sequence 5
1. alpha-D-Glucose => alpha-D-Glucose 6-phosphate. ATP + alpha-D-Glucose <=> ADP + alpha-D-Glucose 6-phosphate (R01786, EC 2.7.1.2). Catalysed by glucokinase: J163_02217, J163_03231, J163_03277.
2. alpha-D-Glucose 6-phosphate => D-Glucose 1-phosphate. D-Glucose 1-phosphate <=> alpha-D-Glucose 6-phosphate (R00959, EC 5.4.2.2). Catalysed by phosphomannomutase / phosphoglucomutase: J163_03736, J163_04063.
3. D-Glucose 1-phosphate => UDP-glucose. UTP + D-Glucose 1-phosphate <=> Diphosphate + UDP-glucose (R00289, EC 2.7.7.9). Catalysed by UTP--glucose-1-phosphate uridylyltransferase: J163_02448.

Reaction sequence 6
1. D-Fructose 6-phosphate <=> D-Mannose 6-phosphate. D-Mannose 6-phosphate <=> D-Fructose 6-phosphate (R00772, EC 5.3.1.8). Catalysed by mannose-1-phosphate guanylyltransferase / mannose-6-phosphate isomerase: J163_03737.
2. D-Mannose 6-phosphate <=> D-Mannose 1-phosphate (R01818, EC 5.4.2.8). Catalysed by phosphomannomutase / phosphoglucomutase: J163_03736, J163_04063.
3. D-Mannose 1-phosphate => GDP-mannose. GTP + D-Mannose 1-phosphate <=> Diphosphate + GDP-mannose (R00885, EC 2.7.7.13). Catalysed by mannose-1-phosphate guanylyltransferase / mannose-6-phosphate isomerase: J163_03737.

Reaction sequence 7
1. UDP-glucose => UDP-glucuronate. UDP-glucose + H2O + 2 NAD+ <=> UDP-glucuronate + 2 NADH + 2 H+ (R00286, EC 1.1.1.22). Catalysed by UDPglucose 6-dehydrogenase: J163_01700, J163_03738.
2. UDP-glucuronate <=> UDP-D-galacturonate (R01385, EC 5.1.3.6). Catalysed by UDP-glucuronate 4-epimerase: J163_04059.

Reaction sequence 8
1. UDP-glucose <=> UDP-alpha-D-galactose (R00291, EC 5.1.3.2). Catalysed by UDP-glucose 4-epimerase: J163_03892.
2. UDP-alpha-D-galactose <=> UDP-alpha-D-galactofuranose (R00505, EC 5.4.99.9). Catalysed by UDP-galactopyranose mutase: J163_03894.

Reaction sequence 9 (genes listed for only part of it)
1. UDP-N-acetyl-alpha-D-glucosamine => UDP-N-acetyl-2-amino-2-deoxy-D-glucuronate. UDP-N-acetyl-alpha-D-glucosamine + 2 NAD+ + H2O <=> UDP-N-acetyl-2-amino-2-deoxy-D-glucuronate + 2 NADH + 2 H+ (R00421, EC 1.1.1.136). Catalysed by UDP-N-acetyl-D-glucosamine/UDP-N-acetyl-D-galactosamine dehydrogenase: J163_02253.
2. UDP-N-acetyl-2-amino-2-deoxy-D-glucuronate <=> UDP-N-acetyl-D-galactosaminuronic acid. Reaction R08706. No gene is listed for this step.
3. From the substrate of step 1: UDP-N-acetyl-alpha-D-glucosamine <=> UDP-N-acetyl-D-galactosamine. Reaction R00418. No gene is listed for this step.
4. UDP-N-acetyl-D-galactosamine => UDP-N-acetyl-D-galactosaminuronic acid. UDP-N-acetyl-D-galactosamine + 2 NAD+ + H2O <=> UDP-N-acetyl-D-galactosaminuronic acid + 2 NADH + 2 H+ (R06894, EC 1.1.1.-). Catalysed by UDP-N-acetyl-D-glucosamine/UDP-N-acetyl-D-galactosamine dehydrogenase: J163_02253.

Further reactions
* UDP-N-acetyl-alpha-D-glucosamine <=> UDP-N-acetyl-D-mannosamine (R00420, EC 5.1.3.14). Catalysed by UDP-N-acetylglucosamine 2-epimerase (non-hydrolysing): J163_00153.
* alpha-D-Glucose 6-phosphate <=> D-Fructose 6-phosphate (R13199, EC 5.3.1.9). Catalysed by glucose-6-phosphate isomerase: J163_01933.
* UDP-L-arabinose <=> UDP-L-arabinofuranose (R09009, EC 5.4.99.9). Catalysed by UDP-galactopyranose mutase: J163_03894.
* N-Acetyl-D-glucosamine => N-Acetyl-alpha-D-glucosamine 1-phosphate. N-Acetyl-D-glucosamine + ATP <=> N-Acetyl-alpha-D-glucosamine 1-phosphate + ADP (R08968, EC 2.7.1.162, 2.7.1.-). Catalysed by N-acetylmuramate 1-kinase: J163_03114.
* D-Fructose => D-Fructose 6-phosphate. ATP + D-Fructose <=> ADP + D-Fructose 6-phosphate (R00760, EC 2.7.1.4). Catalysed by fructokinase: J163_01706.

This pathway is Biosynthesis of nucleotide sugars - Xanthomonas citri pv. citri MN11.
KEGG pathway xcr01250
Class: Pathway map

Modules complete in this genome
* CMP-KDO biosynthesis, ribulose-5P => CMP-KDO (M00063)
* UDP-Glc biosynthesis, Glc => UDP-Glc (M00549)
* dTDP-L-Rha biosynthesis, Glc-1P => dTDP-L-Rha (M00793)
* UDP-GlcNAc biosynthesis, prokaryotes, Fru-6P => UDP-GlcNAc (M00909)
* UDP-MurNAc biosynthesis, Fru-6P => UDP-MurNAc (M00995)
* UDP-GlcA/GalA biosynthesis, UDP-Glc => UDP-GlcA => UDP-GalA (M00999)
* UDP-MurNAc biosynthesis, anhMurNAc => UDP-MurNAc (M00996)
* UDP-Galf biosynthesis, UDP-Glc => UDP-Galf (M01004)
* GDP-Man biosynthesis, Fru-6P => GDP-Man (M01000)
